Organism: Mus musculus
Category: Metabolic

## Reactions
1. NADH + Dihydroxyacetone phosphate + Hydrogen Ion => NAD + Glycerol 3-phosphate; enzyme: Glycerol-3-phosphate dehydrogenase [NAD(+)], cytoplasmic (Gpd1)
2. Heneicosanoyl-CoA + Glycerol 3-phosphate => Coenzyme A + LPA(21:0/0:0); enzyme: Glycerol-3-phosphate acyltransferase 1, mitochondrial (Gpam)
3. Transport: LPA(21:0/0:0) [Mitochondrial Outer Membrane] => LPA(21:0/0:0) [Endoplasmic Reticulum Membrane]
4. LPA(21:0/0:0) + Palmityl-CoA => Coenzyme A + PA(21:0/16:0); enzyme: 1-acyl-sn-glycerol-3-phosphate acyltransferase beta (Agpat2)
5. Water + PA(21:0/16:0) => DG(21:0/16:0/0:0) + Phosphate; enzyme: Phosphatidate phosphatase LPIN1 (Lpin1)
6. DG(21:0/16:0/0:0) + Isooctadecanoyl-CoA => Coenzyme A + TG(21:0/16:0/i-18:0); enzyme: Diacylglycerol O-acyltransferase 1 (Dgat1)

## Linked pathways
Glycolysis via Dihydroxyacetone phosphate

## Proteins
Diacylglycerol O-acyltransferase 1 (Dgat1, Q9Z2A7); Glycerol-3-phosphate acyltransferase 1, mitochondrial (Gpam, Q61586); Phosphatidate phosphatase LPIN1 (Lpin1, Q91ZP3); 1-acyl-sn-glycerol-3-phosphate acyltransferase beta (Agpat2, Q8K3K7); Glycerol-3-phosphate dehydrogenase [NAD(+)], cytoplasmic (Gpd1, P13707)

## Metabolites
Coenzyme A; DG(21:0/16:0/0:0); Dihydroxyacetone phosphate; Glycerol 3-phosphate; Heneicosanoyl-CoA; Hydrogen Ion; Isooctadecanoyl-CoA; LPA(21:0/0:0); NAD; NADH; PA(21:0/16:0); Palmityl-CoA; Phosphate; TG(21:0/16:0/i-18:0); Water

## Description
A triglyceride (TG, triacylglycerol, TAG, or triacylglyceride) is an ester derived from glycerol and three fatty acids. Triglycerides are the main constituents of body fat in humans and other animals, as well as vegetable fat. They are also present in the blood to enable the bidirectional transference of adipose fat and blood glucose from the liver, and are a major component of human skin oils (Wikipedia). De novo biosynthesis of triglycerides is also known as the phosphatidic acid pathway, and it is mainly associated with the liver and adipose tissue. All membrane-localized enzymes are coloured dark green in the image. First, dihydroxyacetone phosphate (or glycerone phosphate) from glycolysis is used by the cytosolic enzyme glycerol-3-phosphate dehydrogenase [NAD(+)] to synthesize sn-glycerol 3-phosphate. Second, the mitochondrial outer membrane enzyme glycerol-3-phosphate acyltransferase esterifies an acyl-group to the sn-1 position of sn-glycerol 3-phosphate to form 1-acyl-sn-glycerol 3-phosphate (lysophosphatidic acid or LPA). The next three steps are localized to the endoplasmic reticulum membrane. The enzyme 1-acyl-sn-glycerol-3-phosphate acyltransferase converts LPA into phosphatidic acid (1,2-diacyl-sn-glycerol 3-phosphate) by esterifying an acyl-group to the sn-2 position of the glycerol backbone. Next, magnesium-dependent phosphatidate phosphatase catalyzes the conversion of phosphatidic acid into diacylglycerol. Last, the enzyme diacylglycerol O-acyltransferase synthesizes triacylglycerol from diacylglycerol and a fatty acyl-CoA.

Pathway: De Novo Triacylglycerol Biosynthesis TG(21:0/16:0/i-18:0) (SMP0102204, PW103244)